One subsystem of AGORA 1.03 Methylobacterium populi BJ001, a genome-scale metabolic model of Methylobacterium populi BJ001: 35 reactions and 34 genes.

1. R07384
   CMP + 2 H+ + Plasmenylethanolamine <-> 1-Alkenyl-2-acylglycerol + CDP-ethanolamine(1-)  (cytosol)
   Genes: g.1485.peg.4583

2. Ethanolamine ammonia-lyase, EC 4.3.1.7
   Ethanolamine -> acetaldehyde + Ammonium  (cytosol)
   Genes: g.1485.peg.1169 or g.1485.peg.1523 or g.1485.peg.5335

3. Ethanolamine phosphorylase
   Ethanolamine + phosphate -> (2-Aminoethyl)phosphonate + Hydrogen peroxide  (cytosol)
   Genes: g.1485.peg.2661

4. glucosamine-1-phosphate N-acetyltransferase, EC 2.3.1.157, 2.3.1.4
   Acetyl-CoA + D-Glucosamine 1-phosphate -> N-Acetyl-D-glucosamine 1-phosphate + CoA + H+  (cytosol)
   Genes: 441620.7.peg.4660

5. glutamine synthetase (uaaAgld), EC 6.3.1.2
   ATP + Ammonium + Undecaprenyl-diphospho-N-acetylmuramoyl-(N-acetylglucosamine)-L-alanyl-D-glutamyl-L-lysyl-D-alanyl-D-alanine -> ADP + H+ + phosphate + Undecaprenyl-diphospho-N-acetylmuramoyl-(N-acetylglucosamine)-L-alanyl-D-glutaminyl-L-lysyl-D-alanyl-D-alanine  (cytosol)
   Genes: g.1485.peg.936 or g.1485.peg.3292 or g.1485.peg.1460

6. Hexadecanoyl(palmitoyl)-glycerol-3-phosphate O-acyltransferase
   Glycerol 3-phosphate + fa6coa,Iso-C16:0 CoA Isohexadecanoyl-CoA <-> 1-hexadecanoyl-sn-glycerol 3-phosphate + CoA  (cytosol)
   Genes: g.1485.peg.1159 and g.1485.peg.2615

7. phosphoglucosamine mutase, EC 5.4.2.10
   D-Glucosamine 1-phosphate <-> D-Glucosamine 6-phosphate  (cytosol)
   Genes: 441620.7.peg.3616 or 441620.7.peg.4628 or 441620.7.peg.5413

8. Stearoyl-glycerol-3-phosphate O-acyltransferase
   Glycerol 3-phosphate + Stearoyl-CoA (n-C18:0CoA) -> 1-octadecanoyl-sn-glycerol 3-phosphate + CoA  (cytosol)
   Genes: g.1485.peg.2615 and g.1485.peg.1159

9. Tetradecanoyl-CoA(myristoyl)-glycerol-3-phosphate O-acyltransferase
   Glycerol 3-phosphate + Tetradecanoyl-CoA (n-C14:0CoA) <-> 1-tetradecanoyl-sn-glycerol 3-phosphate + CoA  (cytosol)
   Genes: g.1485.peg.2615 and g.1485.peg.1159

10. DTDP-4-Dehydrorhamnose 3, 5-Epimerase, EC 5.1.3.13
   dTDP-4-dehydro-6-deoxy-alpha-D-glucose(2-) -> dTDP-4-dehydro-6-deoxy-L-mannose(2-)  (cytosol)
   Genes: g.1485.peg.1381 or g.1485.peg.5135

11. myristoyl-lipoteichoic acid synthesis (n=24), linked, N-acetylglucosamine substituted
   Myristoyllipoteichoic acid (n=24), linked, unsubstituted + 24 UDP-N-acetyl-alpha-D-glucosamine(2-) <-> 24 H+ + Myristoyllipoteichoic acid (n=24), linked, N-acetyl-D-glucosamine + 24 UDP  (cytosol)
   Genes: g.1485.peg.1639

12. palmitoyl-lipoteichoic acid synthesis (n=24), linked, N-acetylglucosamine substituted
   Palmitoyllipoteichoic acid (n=24), linked, unsubstituted + 24 UDP-N-acetyl-alpha-D-glucosamine(2-) <-> 24 H+ + Palmitoyllipoteichoic acid (n=24), linked, N-acetyl-D-glucosamine + 24 UDP  (cytosol)
   Genes: g.1485.peg.1639

13. stearoyl-lipoteichoic acid synthesis (n=24), linked, N-acetylglucosamine substituted
   Stearoyllipoteichoic acid (n=24), linked, unsubstituted + 24 UDP-N-acetyl-alpha-D-glucosamine(2-) <-> 24 H+ + Stearoyllipoteichoic acid (n=24), linked, N-acetyl-D-glucosamine + 24 UDP  (cytosol)
   Genes: g.1485.peg.1639

14. anteisopentadecanoyl-lipoteichoic acid synthesis (n=24), linked, N-acetylglucosamine substituted
   Anteisopentadecanoyllipoteichoic acid (n=24), linked, unsubstituted + 24 UDP-N-acetyl-alpha-D-glucosamine(2-) <-> Anteisopentadecanoyllipoteichoic acid (n=24), linked, N-acetyl-D-glucosamine + 24 H+ + 24 UDP  (cytosol)
   Genes: g.1485.peg.1639

15. anteisoheptadecanoyl-lipoteichoic acid synthesis (n=24), linked, N-acetylglucosamine substituted
   Anteisoheptadecanoyllipoteichoic acid (n=24), linked, unsubstituted + 24 UDP-N-acetyl-alpha-D-glucosamine(2-) <-> Anteisoheptadecanoyllipoteichoic acid (n=24), linked, N-acetyl-D-glucosamine + 24 H+ + 24 UDP  (cytosol)
   Genes: g.1485.peg.1639

16. isotetradecanoyl-lipoteichoic acid synthesis (n=24), linked, N-acetylglucosamine substituted
   Isotetradecanoyllipoteichoic acid (n=24), linked, unsubstituted + 24 UDP-N-acetyl-alpha-D-glucosamine(2-) <-> 24 H+ + Isotetradecanoyllipoteichoic acid (n=24), linked, N-acetyl-D-glucosamine + 24 UDP  (cytosol)
   Genes: g.1485.peg.1639

17. isopentadecanoyl-lipoteichoic acid synthesis (n=24), linked, N-acetylglucosamine substituted
   Isopentadecanoyllipoteichoic acid (n=24), linked, unsubstituted + 24 UDP-N-acetyl-alpha-D-glucosamine(2-) <-> 24 H+ + Isopentadecanoyllipoteichoic acid (n=24), linked, N-acetyl-D-glucosamine + 24 UDP  (cytosol)
   Genes: g.1485.peg.1639

18. isohexadecanoyl-lipoteichoic acid synthesis (n=24), linked, N-acetylglucosamine substituted
   Isohexadecanoyllipoteichoic acid (n=24), linked, unsubstituted + 24 UDP-N-acetyl-alpha-D-glucosamine(2-) <-> 24 H+ + Isohexadecanoyllipoteichoic acid (n=24), linked, N-acetyl-D-glucosamine + 24 UDP  (cytosol)
   Genes: g.1485.peg.1639

19. isoheptadecanoyl-lipoteichoic acid synthesis (n=24), linked, N-acetylglucosamine substituted
   Isoheptadecanoyllipoteichoic acid (n=24), linked, unsubstituted + 24 UDP-N-acetyl-alpha-D-glucosamine(2-) <-> 24 H+ + Isoheptadecanoyllipoteichoic acid (n=24), linked, N-acetyl-D-glucosamine + 24 UDP  (cytosol)
   Genes: g.1485.peg.1639

20. UDP-N-acetylenolpyruvoylglucosamine reductase, EC 1.3.1.98
   H+ + NADPH + UDP-N-acetyl-3-O-(1-carboxyvinyl)-D-glucosamine -> NADP+ + UDP-N-acetylmuramate  (cytosol)
   Genes: g.1485.peg.2493

21. UDP-N-acetylmuramoyl-L-alanine synthetase, EC 6.3.2.8
   L-alanine + ATP + UDP-N-acetylmuramate -> ADP + H+ + phosphate + UDP-N-acetylmuramoyl-L-alanine  (cytosol)
   Genes: g.1485.peg.2199

22. UDP-N-acetylmuramoyl-L-alanyl-D-glutamate synthetase, EC 6.3.2.9
   ATP + D-Glutamate + UDP-N-acetylmuramoyl-L-alanine -> ADP + H+ + phosphate + UDP-N-acetylmuramoyl-L-alanyl-D-glutamate  (cytosol)
   Genes: g.1485.peg.4133

23. UDP-N-acetylmuramoyl-L-alanyl-D-glutamyl-meso-2,6-diaminopimelate synthetase, EC 6.3.2.13
   meso-2,6-Diaminoheptanedioate + ATP + UDP-N-acetylmuramoyl-L-alanyl-D-glutamate -> ADP + H+ + phosphate + UDP-N-acetylmuramoyl-L-alanyl-D-gamma-glutamyl-meso-2,6-diaminopimelate  (cytosol)
   Genes: g.1485.peg.4742

24. UDP-N-acetylmuramoyl-L-alanyl-D-glutamyl-meso-2,6-diaminopimeloyl-D-alanyl-D-alanine synthetase, EC 6.3.2.10
   D-Alanyl-D-alanine + ATP + UDP-N-acetylmuramoyl-L-alanyl-D-gamma-glutamyl-meso-2,6-diaminopimelate -> ADP + H+ + phosphate + UDP-N-acetylmuramoyl-L-alanyl-D-glutamyl-meso-2,6-diaminopimeloyl-D-alanyl-D-alanine  (cytosol)
   Genes: g.1485.peg.4512

25. phospho-N-acetylmuramoyl-pentapeptide-transferase (meso-2,6-diaminopimelate), EC 2.7.8.13
   Undecaprenyl phosphate + UDP-N-acetylmuramoyl-L-alanyl-D-glutamyl-meso-2,6-diaminopimeloyl-D-alanyl-D-alanine -> Undecaprenyl-diphospho-N-acetylmuramoyl-L-alanyl-D-glutamyl-meso-2,6-diaminopimeloyl-D-alanyl-D-alanine + UMP  (cytosol)
   Genes: g.1485.peg.4583

26. UDP-N-acetylglucosamine-N-acetylmuramyl-(pentapeptide)pyrophosphoryl-undecaprenol N-acetylglucosamine transferase, EC 2.4.1.227
   UDP-N-acetyl-alpha-D-glucosamine(2-) + Undecaprenyl-diphospho-N-acetylmuramoyl-L-alanyl-D-glutamyl-meso-2,6-diaminopimeloyl-D-alanyl-D-alanine -> H+ + Undecaprenyl-diphospho-N-acetylmuramoyl-(N-acetylglucosamine)-L-ala-D-glu-meso-2,6-diaminopimeloyl-D-ala-D-ala + UDP  (cytosol)
   Genes: g.1485.peg.2713 or g.1485.peg.2818

27. glutamine synthetase (uaagmda), EC 6.3.1.2
   ATP + Ammonium + Undecaprenyl-diphospho-N-acetylmuramoyl-(N-acetylglucosamine)-L-ala-D-glu-meso-2,6-diaminopimeloyl-D-ala-D-ala -> ADP + H+ + phosphate + Undecaprenyl-diphospho-N-acetylmuramoyl-(N-acetylglucosamine)-L-alanyl-D-glutaminyl-meso-2,6-diaminopimeloyl-D-alanyl-D-alanine  (cytosol)
   Genes: g.1485.peg.936 or g.1485.peg.3292 or g.1485.peg.1460

28. Peptidoglycan subunit synthesis
   Peptidoglycan polymer (n-1 subunits) + H+ + Undecaprenyl-diphospho-N-acetylmuramoyl-(N-acetylglucosamine)-L-ala-D-glu-meso-2,6-diaminopimeloyl-D-ala-D-ala -> Peptidoglycan polymer (n subunits) + CO2 + Undecaprenyl diphosphate  (cytosol)
   Genes: g.1485.peg.4190 or g.1485.peg.780 or g.1485.peg.5461 or g.1485.peg.273 or g.1485.peg.3862 or g.1485.peg.5073

29. undecaprenyl-diphosphatase
   H2O + Undecaprenyl diphosphate -> H+ + phosphate + Undecaprenyl phosphate  (cytosol)
   Genes: g.1485.peg.1920

30. UDP-N-acetylglucosamine:undecaprenylphosphate N-acetylglucosamine -1-phosphate transferase
   UDP-N-acetyl-alpha-D-glucosamine(2-) + Undecaprenyl phosphate -> UMP + Undecaprenyl diphospho N-acetyl-glucosamine  (cytosol)
   Genes: g.1485.peg.1639

31. phospho-N-acetylmuramoyl-pentapeptide-transferase (gamma-glutamate), EC 2.7.8.13
   UDP-N-acetylmuramoyl-L-alanyl-gamma-D-glutamyl-L-lysyl-D-alanyl-D-alanine + Undecaprenyl phosphate -> Undecaprenyl-diphospho-N-acetylmuramoyl-L-alanyl-gamma-D-glutamyl-L-lysyl-D-alanyl-D-alanine + UMP  (cytosol)
   Genes: g.1485.peg.4583

32. UDP-N-acetylglucosamine-N-acetylmuramyl-(pentapeptide)pyrophosphoryl-undecaprenol N-acetylglucosamine transferase, EC 2.4.1.227
   Undecaprenyl-diphospho-N-acetylmuramoyl-L-alanyl-gamma-D-glutamyl-L-lysyl-D-alanyl-D-alanine + UDP-N-acetyl-alpha-D-glucosamine(2-) -> H+ + Undecaprenyl-diphospho-N-acetylmuramoyl-(N-acetylglucosamine)-L-alanyl-gamma-D-glutamyl-L-lysyl-D-alanyl-D-alanine + UDP  (cytosol)
   Genes: g.1485.peg.2713 or g.1485.peg.2818

33. glutamine synthetase (uaaGgla), EC 6.3.1.2, 6.3.5.-
   ATP + Ammonium + Undecaprenyl-diphospho-N-acetylmuramoyl-(N-acetylglucosamine)-L-alanyl-gamma-D-glutamyl-L-lysyl-D-alanyl-D-alanine -> ADP + H+ + phosphate + Undecaprenyl-diphospho-N-acetylmuramoyl-(N-acetylglucosamine)-L-alanyl-D-isoglutaminyl-L-lysyl-D-alanyl-D-alanine  (cytosol)
   Genes: g.1485.peg.1460 or g.1485.peg.3292 or g.1485.peg.936

34. Undecaprenyl diphosphate synthase, EC 2.5.1, 2.5.1.31, 2.5.1.
   Farnesyl diphosphate + 8 Isopentenyl diphosphate -> 8 Diphosphate + Undecaprenyl diphosphate  (cytosol)
   Genes: g.1485.peg.3381 or g.1485.peg.1222

35. URFGTT, EC 2.1.1.163, 2.1.1.201
   2-Octaprenyl-6-methoxy-1,4-benzoquinone + S-Adenosyl-L-methionine -> 2-Octaprenyl-3-methyl-6-methoxy-1,4-benzoquinone + S-Adenosyl-L-homocysteine + H+  (cytosol)
   Genes: g.1485.peg.3981

Subsystem: Cell wall biosynthesis